Cardiolipin Biosynthesis CL(16:1(9Z)/22:5(4Z,7Z,10Z,13Z,16Z)/18:2(9Z,12Z)/22:5(4Z,7Z,10Z,13Z,16Z)) (SMP0027822, PW028699)

Organism: Homo sapiens
Category: Metabolite Pathway / Metabolic

Reactions and transport:
1. NADH + Dihydroxyacetone phosphate + Hydrogen Ion => NAD + Glycerol 3-phosphate; catalyst: Glycerol-3-phosphate dehydrogenase [NAD(+)], cytoplasmic (GPD1)
2. Palmitoleyl-CoA + Glycerol 3-phosphate => Coenzyme A + LPA(16:1(9Z)/0:0); catalyst: Glycerol-3-phosphate acyltransferase 1, mitochondrial (GPAM)
3. Osbondoyl-CoA + LPA(16:1(9Z)/0:0) => PA(16:1(9Z)/22:5(4Z,7Z,10Z,13Z,16Z)) + Coenzyme A; catalyst: 1-acyl-sn-glycerol-3-phosphate acyltransferase epsilon (AGPAT5)
4. PA(16:1(9Z)/22:5(4Z,7Z,10Z,13Z,16Z)) + Cytidine triphosphate => Pyrophosphate + CDP-DG(16:1(9Z)/22:5(4Z,7Z,10Z,13Z,16Z)); catalyst: Phosphatidate cytidylyltransferase 2 (CDS2); EC 2.7.7.41
5. Glycerol 3-phosphate + CDP-DG(16:1(9Z)/22:5(4Z,7Z,10Z,13Z,16Z)) => Cytidine monophosphate + PGP(16:1(9Z)/22:5(4Z,7Z,10Z,13Z,16Z)); catalyst: CDP-diacylglycerol--glycerol-3-phosphate 3-phosphatidyltransferase, mitochondrial (PGS1); EC 2.7.8.5
6. PGP(16:1(9Z)/22:5(4Z,7Z,10Z,13Z,16Z)) + Water => PG(16:1(9Z)/22:5(4Z,7Z,10Z,13Z,16Z)) + Phosphate; catalyst: Phosphatidylglycerophosphatase and protein-tyrosine phosphatase 1 (PTPMT1)
7. CDP-DG(18:2(9Z,12Z)/22:5(4Z,7Z,10Z,13Z,16Z)) + PG(16:1(9Z)/22:5(4Z,7Z,10Z,13Z,16Z)) => Cytidine monophosphate + CL(16:1(9Z)/22:5(4Z,7Z,10Z,13Z,16Z)/18:2(9Z,12Z)/22:5(4Z,7Z,10Z,13Z,16Z)); catalyst: Cardiolipin synthase (CRLS1)

Linked pathways:
Glycolysis via Dihydroxyacetone phosphate

Proteins:
Phosphatidate cytidylyltransferase 2 (CDS2, O95674); Cardiolipin synthase (CRLS1, Q9UJA2); CDP-diacylglycerol--glycerol-3-phosphate 3-phosphatidyltransferase, mitochondrial (PGS1, Q32NB8); Glycerol-3-phosphate acyltransferase 1, mitochondrial (GPAM, Q9HCL2); Glycerol-3-phosphate dehydrogenase [NAD(+)], cytoplasmic (GPD1, P21695); Phosphatidylglycerophosphatase and protein-tyrosine phosphatase 1 (PTPMT1, Q8WUK0); 1-acyl-sn-glycerol-3-phosphate acyltransferase epsilon (AGPAT5, Q9NUQ2)

Metabolites:
CDP-DG(16:1(9Z)/22:5(4Z,7Z,10Z,13Z,16Z)); CDP-DG(18:2(9Z,12Z)/22:5(4Z,7Z,10Z,13Z,16Z)); CL(16:1(9Z)/22:5(4Z,7Z,10Z,13Z,16Z)/18:2(9Z,12Z)/22:5(4Z,7Z,10Z,13Z,16Z)); Coenzyme A; Cytidine monophosphate; Cytidine triphosphate; Dihydroxyacetone phosphate; Glycerol 3-phosphate; Hydrogen Ion; LPA(16:1(9Z)/0:0); NAD; NADH; Osbondoyl-CoA; PA(16:1(9Z)/22:5(4Z,7Z,10Z,13Z,16Z)); PG(16:1(9Z)/22:5(4Z,7Z,10Z,13Z,16Z)); PGP(16:1(9Z)/22:5(4Z,7Z,10Z,13Z,16Z)); Palmitoleyl-CoA; Phosphate; Pyrophosphate; Water

Summary:
Cardiolipin (CL) is an important component of the inner mitochondrial membrane where it constitutes about 20% of the total lipid composition. It is essential for the optimal function of numerous enzymes that are involved in mitochondrial energy metabolism. (Wikipedia) Cardiolipin biosynthesis occurs mainly in the mitochondria, but there also exists an alternative synthesis route for CDP-diacylglycerol that takes place in the endoplasmic reticulum. This second route may supplement this pathway. All membrane-localized enzymes are coloured dark green in the image. First, dihydroxyacetone phosphate (or glycerone phosphate) from glycolysis is used by the cytosolic enzyme glycerol-3-phosphate dehydrogenase [NAD(+)] to synthesize sn-glycerol 3-phosphate. Second, the mitochondrial outer membrane enzyme glycerol-3-phosphate acyltransferase esterifies an acyl-group to the sn-1 position of sn-glycerol 3-phosphate to form 1-acyl-sn-glycerol 3-phosphate (lysophosphatidic acid or LPA). Third, the enzyme 1-acyl-sn-glycerol-3-phosphate acyltransferase converts LPA into phosphatidic acid (PA or 1,2-diacyl-sn-glycerol 3-phosphate) by esterifying an acyl-group to the sn-2 position of the glycerol backbone. PA is then transferred to the inner mitochondrial membrane to continue cardiolipin synthesis. Fourth, magnesium-dependent phosphatidate cytidylyltransferase catalyzes the conversion of PA into CDP-diacylglycerol. Fifth, CDP-diacylglycerol--glycerol-3-phosphate 3-phosphatidyltransferase synthesizes phosphatidylglycerophosphate (PGP). Sixth, phosphatidylglycerophosphatase and protein-tyrosine phosphatase dephosphorylates PGP to form phosphatidylglycerol (PG). Last, cardiolipin synthase catalyzes the synthesis of cardiolipin by transferring a phosphatidyl group from a second CDP-diacylglycerol to PG. It requires a divalent metal cation cofactor.

References:
PMID 16678169, PMID 21173190, PMID 22409430, PMID 18238778, PMID 16460752, PMID 24549054, PMID 7772607, PMID 14702039, PMID 17974005